Reactions with no subsystem in Turneriella parva (strain ATCC BAA-1111 / DSM 21527 / NCTC 11395 / H)
Subsystem of Path2Models BMID000000142163, a genome-scale metabolic model of Turneriella parva (strain ATCC BAA-1111 / DSM 21527 / NCTC 11395 / H). It holds 16 reactions and 29 genes.

1. succinate:acceptor oxidoreductase (MNXR56677_i), EC 1.3.99.1
   AH2 + fumarate(2-) <-> succinate(2-) + an oxidized electron acceptor  (intracellular)
   Genes: Turpa_0273 or Turpa_0274 or Turpa_3009

2. O3-acetyl-L-serine:thiosulfate 2-amino-2-carboxyethyltransferase (reducing, L-cysteine-forming) (MNXR15807_i), EC 2.5.1.47, 2.5.1.49, 4.2.99.8
   H(+) + thioredoxin + trioxidosulfanidosulfate(1-) + O-acetyl-L-serine zwitterion <-> thioredoxin disulfide + acetate + L-cysteine zwitterion + HSO(3)(-)  (intracellular)
   Genes: Turpa_2723 or Turpa_4047

3. citrate oxaloacetate-lyase (forming acetate from the pro-S carboxymethyl group of citrate) (MNXR1171_i), EC 4.1.3.6
   citrate <-> acetate + oxaloacetate  (intracellular)
   Genes: Turpa_2493 or Turpa_1574 or Turpa_2989 or Turpa_4157

4. 2-Acetolactate pyruvate-lyase (carboxylating) (MNXR56370_i), EC 2.2.1.6
   pyruvate + 2-Hydroxyethyl-ThPP <-> H(+) + 2-acetyllactate + Thiamine diphosphate  (intracellular)
   Genes: Turpa_0408 or Turpa_0677 or Turpa_3281

5. citrate hydroxymutase (MNXR30608_i), EC 4.2.1.3
   isocitrate(3-) <-> citrate  (intracellular)
   Genes: Turpa_0422 or Turpa_3103

6. 2-oxoglutarate:[dihydrolipoyllysine-residue succinyltransferase]-lipoyllysine 2-oxidoreductase (decarboxylating, acceptor-succinylating) (MNXR48458_i), EC 1.2.4.2
   2 H(+) + 2-oxoglutarate + Enzyme N6-(lipoyl)lysine <-> CO(2) + [Dihydrolipoyllysine-residue succinyltransferase] S-succinyldihydrolipoyllysine  (intracellular)
   Genes: Turpa_1162 or Turpa_2346 or Turpa_2347 or Turpa_2440 or Turpa_3189 or Turpa_3951

7. pyruvate:NAD+ 2-oxidoreductase (CoA-acetylating) (MNXR4132_i), EC 1.2.1.-, 1.2.1.51, 1.2.4.1, 1.8.1.4, 2.3.1.12
   CoA + pyruvate + NAD(+) <-> NADH(2-) + CO(2) + acetyl-CoA(4-)  (intracellular)
   Genes: Turpa_1162 or Turpa_1400 or Turpa_2440 or Turpa_2777 or Turpa_3291

8. Acetyl-CoA:carbon-dioxide ligase (ADP-forming) (MNXR48676_i), EC 6.4.1.2
   acetyl-CoA(4-) + Carboxybiotin-carboxyl-carrier protein <-> malonyl-CoA(5-) + Holo-[carboxylase]  (intracellular)
   Genes: Turpa_1779

9. biotin-carboxyl-carrier-protein:carbon-dioxide ligase (ADP-forming) (MNXR48675_i), EC 6.3.4.14
   ATP + bicarbonate + Holo-[carboxylase] <-> Carboxybiotin-carboxyl-carrier protein + ADP + phosphate  (intracellular)
   Genes: Turpa_1779

10. 2-Oxoglutarate dehydrogenase complex (MNXR595_i), EC 1.2.1.52, 1.2.4.2, 1.8.1.4, 2.3.1.61
   CoA + 2-oxoglutarate + NAD(+) <-> NADH(2-) + CO(2) + succinyl-CoA(5-)  (intracellular)
   Genes: Turpa_1162 or Turpa_2346 or Turpa_2347 or Turpa_2440 or Turpa_3189 or Turpa_3951

11. RXN-13158.c (MNXR5662_i), EC 1.1.1.85
   NAD(+) + (2R,3S)-3-isopropylmalate(2-) <-> NADH(2-) + CO(2) + 4-methyl-2-oxopentanoate  (intracellular)
   Genes: Turpa_1971

12. L-Histidinol:NAD+ oxidoreductase (MNXR2968_i), EC 1.1.1.23
   3 H(+) + 2 NADH(2-) + L-histidine zwitterion <-> L-histidinol(1+) + H2O + 2 NAD(+)  (intracellular)
   Genes: Turpa_3684

13. 3-isopropylmalate dehydratase (MNXR6217_i), EC 4.2.1.33
   (2S)-2-isopropylmalate(2-) <-> (2R,3S)-3-isopropylmalate(2-)  (intracellular)
   Genes: Turpa_3139 or Turpa_3138

14. BIOMASS_REACTION
   glycine + L-tyrosine zwitterion + L-aspartate(1-) + L-lysinium(1+) + L-threonine zwitterion + L-isoleucine zwitterion + L-leucine zwitterion + L-valine zwitterion + L-argininium(1+) + L-asparagine zwitterion + glutamate(1-) + L-glutamine zwitterion + L-proline + L-histidine zwitterion + L-alanine zwitterion + L-serine + L-cysteine zwitterion + L-methionine zwitterion + L-phenylalanine + L-tryptophan zwitterion + AMP + GMP(3-) + CMP + UMP(2-) + dAMP + dGMP(2-) + dCMP(2-) + dTMP + glycogen + ATP -> ADP + phosphate + biomass  (biomass)

15. R07465 (MNXR17319_i)
   2-iminoacetate + C15815 + L-tyrosine zwitterion <-> 4-methyl-5-(2-phosphonatooxyethyl)thiazole(2-)  (intracellular)
   Genes: Turpa_2027

16. R07464 (MNXR17318_i)
   4-methyl-5-(2-phosphonatooxyethyl)thiazole(2-) <-> C15815 + 1-deoxy-D-xylulose 5-phosphate(2-) + L-tyrosine zwitterion  (intracellular)
   Genes: Turpa_2027